AGORA2 Lachnoclostridium nov ERR1022434: Arginine and proline metabolism
Organism: Lachnoclostridium nov ERR1022434
14 reactions and 26 genes.
Reactions are grouped by the subsystem they have in other AGORA2 strains.

1. 5-Aminopentanoate:lipoate oxidoreductase (cyclizing) (5APTLPO), EC 1.4.1.12, 1.21.4.1
   5-Aminopentanoate + Lipoate <=> dihydrolipoate + H+ + D-proline  (cytoplasm)
   Genes: ERR1022434.contigs.RAST.CDS.2696 or ERR1022434.contigs.RAST.CDS.2695 or ERR1022434.contigs.RAST.CDS.2347 or ERR1022434.contigs.RAST.CDS.2345 or ERR1022434.contigs.RAST.CDS.2697 or ERR1022434.contigs.RAST.CDS.2693 or ERR1022434.contigs.RAST.CDS.2698 or ERR1022434.contigs.RAST.CDS.2532 or ERR1022434.contigs.RAST.CDS.2697 or ERR1022434.contigs.RAST.CDS.2345 or ERR1022434.contigs.RAST.CDS.2532 or ERR1022434.contigs.RAST.CDS.2698 or ERR1022434.contigs.RAST.CDS.2693

2. proline racemase (PROLR), EC 5.1.1.4
   L-proline <=> D-proline  (cytoplasm)
   Genes: ERR1022434.contigs.RAST.CDS.2690

3. 5-deoxyadenosine nuclosidase (5DOAN)
   5-Deoxyadenosine + H2O => 5-deoxyribose + Adenine  (cytoplasm)

4. acetylornithine transaminase (ACOTA), EC 2.6.1.11
   N(2)-acetyl-L-ornithine + 2-Oxoglutarate <=> 2-acetamido-5-oxopentanoate + L-glutamate  (cytoplasm)
   Genes: ERR1022434.contigs.RAST.CDS.1423 or ERR1022434.contigs.RAST.CDS.2847

5. glutamate 5-kinase (GLU5K), EC 2.7.2.11
   ATP + L-glutamate => ADP + L-Glutamate 5-phosphate  (cytoplasm)
   Genes: ERR1022434.contigs.RAST.CDS.3412

6. Glutamate-5-semialdehyde dehydrogenase, reversible (G5SDr), EC 1.2.1.41
   L-Glutamate 5-phosphate + H+ + NADPH <=> L-Glutamate 5-semialdehyde + NADP+ + phosphate  (cytoplasm)
   Genes: ERR1022434.contigs.RAST.CDS.3413

7. ornithine transacetylase (ORNTAC), EC 2.3.1.35
   N(2)-acetyl-L-ornithine + L-glutamate <=> N-acetyl-L-glutamate(2-) + Ornithine  (cytoplasm)
   Genes: ERR1022434.contigs.RAST.CDS.3435

8. acetylglutamate kinase (ACGK), EC 2.7.2.8
   N-acetyl-L-glutamate(2-) + ATP => N-acetyl-L-gamma-glutamyl phosphate(3-) + ADP  (cytoplasm)
   Genes: ERR1022434.contigs.RAST.CDS.234 or ERR1022434.contigs.RAST.CDS.3436

9. ornithine cyclodeaminase (ORNCD), EC 4.3.1.12
   Ornithine => Ammonium + L-proline  (cytoplasm)
   Genes: ERR1022434.contigs.RAST.CDS.2213

10. L-ProlineNADP+ 5-oxidoreductase (P5CRyr), EC 1.5.1.2
   NADP+ + L-proline <=> 1-Pyrroline-5-carboxylate + 2 H+ + NADPH  (cytoplasm)
   Genes: ERR1022434.contigs.RAST.CDS.2289 or ERR1022434.contigs.RAST.CDS.2772

11. L-ProlineNAD+ 5-Oxidoreductase (PRO1x), EC 1.5.1.2, 1.5.99.8
   NAD+ + L-proline => 1-Pyrroline-5-carboxylate + 2 H+ + NADH  (cytoplasm)
   Genes: ERR1022434.contigs.RAST.CDS.2289 or ERR1022434.contigs.RAST.CDS.2772

12. Carbamate kinase (CBMK)
   ATP + CO2 + Ammonium => ADP + Carbamoyl phosphate + 2 H+  (cytoplasm)
   Genes: ERR1022434.contigs.RAST.CDS.3274

13. L-Erythro-4-Hydroxyglutamate:2-Oxoglutarate Aminotransferase (EHGLAT), EC 2.6.1.1
   2-Oxoglutarate + erythro-4-hydroxy-L-glutamate(1-) => 4-hydroxy-2-oxoglutarate(2-) + L-glutamate  (cytoplasm)
   Genes: ERR1022434.contigs.RAST.CDS.909 or ERR1022434.contigs.RAST.CDS.1447 or ERR1022434.contigs.RAST.CDS.2671 or ERR1022434.contigs.RAST.CDS.470

14. methylthioadenosine nucleosidase (MTAN), EC 3.2.2.16
   5-Methylthioadenosine + H2O => 5-Methylthio-D-ribose + Adenine  (cytoplasm)
   Genes: (ERR1022434.contigs.RAST.CDS.543 or ERR1022434.contigs.RAST.CDS.1101) and (ERR1022434.contigs.RAST.CDS.1101 or ERR1022434.contigs.RAST.CDS.543)

Genes: ERR1022434.contigs.RAST.CDS.2696, ERR1022434.contigs.RAST.CDS.2695, ERR1022434.contigs.RAST.CDS.2347, ERR1022434.contigs.RAST.CDS.2345, ERR1022434.contigs.RAST.CDS.2697, ERR1022434.contigs.RAST.CDS.2693, ERR1022434.contigs.RAST.CDS.2698, ERR1022434.contigs.RAST.CDS.2532, ERR1022434.contigs.RAST.CDS.234, ERR1022434.contigs.RAST.CDS.3436, ERR1022434.contigs.RAST.CDS.1423, ERR1022434.contigs.RAST.CDS.2847, ERR1022434.contigs.RAST.CDS.3274, ERR1022434.contigs.RAST.CDS.909, ERR1022434.contigs.RAST.CDS.1447, ERR1022434.contigs.RAST.CDS.2671, ERR1022434.contigs.RAST.CDS.470, ERR1022434.contigs.RAST.CDS.3413, ERR1022434.contigs.RAST.CDS.3412, ERR1022434.contigs.RAST.CDS.543, ERR1022434.contigs.RAST.CDS.1101, ERR1022434.contigs.RAST.CDS.2213, ERR1022434.contigs.RAST.CDS.3435, ERR1022434.contigs.RAST.CDS.2289, ERR1022434.contigs.RAST.CDS.2772, ERR1022434.contigs.RAST.CDS.2690